JB_bin_3_pep (JianfengLiu1/Biohydrogen_GEMs_iMeta): Carbohydrates and related molecules
Organism: an organism or community that the file does not name
3 reactions and 4 genes.
The model file names no subsystems; reactions are grouped by the subsystem or pathway that their identifiers have in BiGG, VMH, KEGG or MetaCyc, so a group may be only a fragment of its pathway.

- 2-Inosose + ATP => ADP + Dihydroxyacetone phosphate + 2 H+ + Malonate semialdehyde in the cytosol. Inositol catabolic reactions  lumped, encoded by JB_bin_3_GM002151 and JB_bin_3_GM002153. MetaNetX MNXR100843.
- Alpha L Arabinan + 3 H2O => 3 L-Arabinose in the extracellular space. Alpha N arabinofuranosidase, encoded by JB_bin_3_GM000908. MetaNetX MNXR100955.
- Dextrin + 2 H2O => 2 D-Glucose in the cytosol. Maltodextrin glucosidase  dextrin, encoded by JB_bin_3_GM000627. MetaNetX MNXR101624.